Methane metabolism in Geobacter metallireducens (strain GS-15 / ATCC 53774 / DSM 7210)
Subsystem of Path2Models BMID000000140926, a genome-scale metabolic model of Geobacter metallireducens (strain GS-15 / ATCC 53774 / DSM 7210). It holds 24 reactions and 70 genes.
The model assigns no subsystems; reactions are grouped by the KEGG pathway of their KEGG reaction, so a group may be only a fragment of its pathway. Arrows are two-way because the pipeline did not curate directions.

reaction | equation | compartment | EC | gene rule | PMID
MNXR2184_i: D-fructose-1,6-bisphosphate D-glyceraldehyde-3-phosphate-lyase (glycerone-phosphate-forming) | D-fructofuranose 1,6-bisphosphate(4-) ⇌ D-glyceraldehyde 3-phosphate + glycerone phosphate | intracellular | 4.1.2.13 | Gmet_1761 or Gmet_2383 or MetaCyc_GHNY_1788_MONOMER or MetaCyc_GHNY_2422_MONOMER | -
MNXR39694_i: ATP:D-fructose-6-phosphate 1-phosphotransferase | H(+) + D-fructofuranose 1,6-bisphosphate(4-) + ADP ⇌ ATP + beta-D-fructofuranose 6-phosphate(2-) | intracellular | 2.7.1.11 | Gmet_0938 or Gmet_1640 or Gmet_1921 or MetaCyc_GHNY_946_MONOMER or MetaCyc_GHNY_1665_MONOMER | -
MNXR39683_i: D-Fructose-1,6-bisphosphate 1-phosphohydrolase | H2O + D-fructofuranose 1,6-bisphosphate(4-) ⇌ beta-D-fructofuranose 6-phosphate(2-) + phosphate | intracellular | 3.1.3.11 | Gmet_1921 or Gmet_0938 or Gmet_1640 or MetaCyc_GHNY_1957_MONOMER | -
MNXR4502_i: acetyl-CoA:phosphate acetyltransferase | CoA + acetyl phosphate(2-) ⇌ acetyl-CoA(4-) + phosphate | intracellular | 2.3.1.8 | Gmet_1035 or MetaCyc_GHNY_1044_MONOMER | -
MNXR453_i: Acetate:CoA ligase (AMP-forming) | diphosphate(3-) + AMP + acetyl-CoA(4-) ⇌ CoA + acetate + ATP | intracellular | 6.2.1.1 | Gmet_2340 or MetaCyc_GHNY_2379_MONOMER | -
MNXR390_i: ATP:acetate phosphotransferase | acetyl phosphate(2-) + ADP ⇌ acetate + ATP | intracellular | 2.7.2.1, 2.7.2.15 | Gmet_0149 or Gmet_1034 or MetaCyc_GHNY_150_MONOMER or MetaCyc_GHNY_1043_MONOMER | -
MNXR18594_i: carbon monoxide dehydrogenase/acetyl-CoA synthase (CODH/ACS) | H(+) + acetyl-CoA(4-) + 5,6,7,8-tetrahydromethanopterin(3-) ⇌ CoA + 5-methyl-5,6,7,8-tetrahydromethanopterin + carbon monoxide(1+) | intracellular | 1.2.7.4, 1.2.99.2, 2.1.1.245, 2.3.1.-, 2.3.1.169 | Gmet_1755 or Gmet_1902 or Gmet_2134 or Gmet_2135 | -
MNXR56605_i: pyruvate:ferredoxin 2-oxidoreductase (CoA-acetylating) | H(+) + CO(2) + reduced ferredoxin + acetyl-CoA(4-) ⇌ CoA + oxidized ferredoxin + pyruvate | intracellular | 1.2.7.-, 1.2.7.1 | Gmet_1896 or Gmet_2509 or Gmet_2510 or Gmet_2511 or Gmet_2752 or Gmet_2753 or Gmet_2760 or Gmet_2764 or Gmet_3419 or MetaCyc_GHNY_1325_MONOMER | -
MNXR4414_i: ATP:pyruvate,water phosphotransferase | H2O + pyruvate + ATP ⇌ 2 H(+) + AMP + phosphoenolpyruvate + phosphate | intracellular | 2.7.9.2 | Gmet_0770 or Gmet_2100 or Gmet_2101 or Gmet_0122 or MetaCyc_GHNY_777_MONOMER | -
MNXR1898_i: 2-phospho-D-glycerate hydro-lyase (phosphoenolpyruvate-forming) | H2O + phosphoenolpyruvate ⇌ 2-phospho-D-glycerate | intracellular | 4.2.1.11 | Gmet_2372 or MetaCyc_GHNY_2411_MONOMER | -
MNXR4195_i: 2-Phospho-D-glycerate 2,3-phosphomutase | 3-phospho-D-glycerate ⇌ 2-phospho-D-glycerate | intracellular | 5.4.2.1, 5.4.2.4 | Gmet_1428 or Gmet_1653 or Gmet_3203 or MetaCyc_GHNY_471_MONOMER or MetaCyc_GHNY_1451_MONOMER or MetaCyc_GHNY_1680_MONOMER or MetaCyc_GHNY_3248_MONOMER | -
MNXR4381_i: phosphate:oxaloacetate carboxy-lyase (adding phosphate;phosphoenolpyruvate-forming) | H(+) + oxaloacetate + phosphate ⇌ CO(2) + H2O + phosphoenolpyruvate | intracellular | 4.1.1.31 | Gmet_0304 or Gmet_2638 or Gmet_3169 | -
MNXR2200_i: Formate:NAD+ oxidoreductase | formate + NAD(+) ⇌ NADH(2-) + CO(2) | intracellular | 1.2.1.2 | Gmet_1059 or Gmet_1060 or Gmet_3023 or MetaCyc_GHNY_1071_MONOMER or MetaCyc_GHNY_2114_MONOMER or MetaCyc_GHNY_1068_MONOMER or MetaCyc_GHNY_1069_MONOMER | -
MNXR6148_i: formate:NADP+ oxidoreductase | formate + NADP(+) ⇌ CO(2) + NADPH | intracellular | 1.2.1.2, 1.2.1.43 | Gmet_3023 or Gmet_1059 or Gmet_1060 or MetaCyc_GHNY_1071_MONOMER or MetaCyc_GHNY_2114_MONOMER | -
MNXR3464_i: (S)-malate:NAD+ oxidoreductase | H(+) + NADH(2-) + oxaloacetate ⇌ NAD(+) + (S)-malate | intracellular | 1.1.1.299, 1.1.1.37, 1.1.1.38 | Gmet_1360 or MetaCyc_GHNY_1380_MONOMER | -
MNXR4184_i: 3-Phospho-D-glycerate:NAD+ 2-oxidoreductase | H(+) + NADH(2-) + 3-phospho-hydroxypyruvate ⇌ 3-phospho-D-glycerate + NAD(+) | intracellular | 1.1.1.95 | Gmet_2378 or MetaCyc_GHNY_2417_MONOMER | -
MNXR2769_i: D-Glycerate:NAD+ 2-oxidoreductase | H(+) + NADH(2-) + 3-hydroxypyruvate ⇌ D-glycerate + NAD(+) | intracellular | 1.1.1.26, 1.1.1.29, 1.1.1.79, 1.1.1.81 | Gmet_2695 or MetaCyc_GHNY_2733_MONOMER | -
MNXR36055_i: Coenzyme B:coenzyme M:methanophenazine oxidoreductase | methanophenazine + coenzyme M + Coenzyme B ⇌ CoM-S-S-CoB(4-) + dihydromethanophenazine | intracellular | 1.8.98.1 | Gmet_2084 or Gmet_3424 or Gmet_3425 or Gmet_3426 | -
MNXR4486_i: O-phospho-L-serine phosphohydrolase | H2O + O-phospho-L-serine ⇌ L-serine + phosphate | intracellular | 3.1.3.2, 3.1.3.26, 3.1.3.3, 3.1.3.8 | - | -
MNXR2619_i: 5,10-Methylenetetrahydrofolate:glycine hydroxymethyltransferase | (6R)-5,10-methylenetetrahydrofolate + H2O + glycine ⇌ L-serine + (6S)-5,6,7,8-tetrahydrofolate | intracellular | 2.1.2.1 | Gmet_1605 or Gmet_3155 or MetaCyc_GHNY_1630_MONOMER | -
MNXR18595_i: 5,10-methylenetetrahydromethanopterin:glycine hydroxymethyltransferase | H2O + glycine + 5,10-methylenetetrahydromethanopterin(3-) ⇌ L-serine + 5,6,7,8-tetrahydromethanopterin(3-) | intracellular | 2.1.2.-, 2.1.2.1 | Gmet_1605 | -
MNXR5465_i: L-Serine:glyoxylate aminotransferase | L-serine + glyoxylate ⇌ glycine + 3-hydroxypyruvate | intracellular | 2.6.1.45 | Gmet_1605 | -
MNXR32268_i: 3-Phosphoserine:2-oxoglutarate aminotransferase | 2-oxoglutarate + O-phospho-L-serine ⇌ 3-phospho-hydroxypyruvate + L-glutamate | intracellular | 2.6.1.52 | MetaCyc_GHNY_3218_MONOMER | -
MNXR2064_i: S-(hydroxymethyl)glutathione synthase | formaldehyde + glutathione ⇌ S-(hydroxymethyl)glutathione(1-) | intracellular | 4.4.1.22 | - | -